# Peroxisome - Brucella abortus bv. 1 9-941
KEGG pathway bmb04146
Organism: Brucella abortus bv. 1 9-941 (Prokaryotes > Bacteria > Alphaproteobacteria > Brucella)
Genes are placed on KEGG's reference pathway by orthology. The organism may not use every step.
Class: Cellular Processes > Transport and catabolism

Peroxisomes are essential organelles that play a key role in redox signalling and lipid homeostasis. They contribute to many crucial metabolic processes such as fatty acid oxidation, biosynthesis of ether lipids and free radical detoxification. The biogenesis of peroxisomes starts with the early peroxins PEX3, PEX16 and PEX19 and proceeds via several steps. The import of membrane proteins into peroxisomes needs PEX19 for recognition, targeting and insertion via docking at PEX3. Matrix proteins in the cytosol are recognized by peroxisomal targeting signals (PTS) and transported to the docking complex at the peroxisomal membrane. Peroxisomes' deficiencies lead to severe and often fatal inherited peroxisomal disorders (PD). PDs are usually classified in two groups. The first group is disorders of peroxisome biogenesis which include Zellweger syndrome, and the second group is single peroxisomal enzyme deficiencies.

## Genes
fadD (BruAb1_0315): FadD, long-chain-fatty-acid--CoA ligase [K01897; EC 6.2.1.3]
BruAb1_0036: MutT/nudix family protein [K03426; EC 3.6.1.22]
BruAb1_1204: isocitrate dehydrogenase, NADP-dependent [K00031; EC 1.1.1.42]
mvaB (BruAb1_0017): 3-hydroxy 3-methylglutarate-CoA lyase [K01640; EC 4.1.3.4]
katA (BruAb2_0827): KatA, catalase [K03781; EC 1.11.1.6]
sodC (BruAb2_0527): SodC, superoxide dismutase, Cu-Zn [K04565; EC 1.15.1.1]
BruAb1_0588: Fe-Mn superoxide dismutase [K04564; EC 1.15.1.1]
